One subsystem of FNED7-bin-1 (celawson87/reverseEcology), a genome-scale metabolic model of an organism or community that the file does not name: 7 reactions and 6 genes.
The model file names no subsystems; reactions are grouped by the subsystem or pathway that their identifiers have in BiGG, VMH, KEGG or MetaCyc, so a group may be only a fragment of its pathway.

reaction | equation | compartment | EC | gene rule | PMID
UDP N acetylmuramoyl L alanyl D glutamate L lysine gamma ligase ADP forming | ATP + L-Lysine + UDP-N-acetylmuramoyl-L-alanyl-D-glutamate <=> ADP + Phosphate + H+ + UDP-N-acetylmuramoyl-L-alanyl-D-glutamyl-L-lysine | cytosol | 6.3.2.7 | FNED7-bin-1_CDS_1635 | -
Undecaprenyl-diphosphate phosphohydrolase | H2O + Bactoprenyl diphosphate => Phosphate + 2 H+ + Undecaprenylphosphate | cytosol | 3.6.1.27 | FNED7-bin-1_CDS_2342 | -
UDPMurAcoyl L Ala D gamma Glu L Lys D Ala D Ala undecaprenyl phosphate phospho N acetylmuramoyl pentapeptide transferase | Undecaprenylphosphate + UDPMurAc(oyl-L-Ala-D-gamma-Glu-L-Lys-D-Ala-D-Ala) <=> UMP + MurAc(oyl-L-Ala-D-gamma-Glu-L-Lys-D-Ala-D-Ala)-diphospho- undecaprenol | cytosol | 2.7.8.13 | FNED7-bin-1_CDS_2664 | -
UDP N acetylmuramoyl L alanyl gamma D glutamyl meso 2 6 diaminopimeloyl D alanyl D alanine undecaprenyl phosphate phospho N acetylmuramoyl pentapeptide transferase | Undecaprenylphosphate + UDP-N-acetylmuramoyl-L-alanyl-D-glutamyl-6-carboxy-L-lysyl-D-alanyl- D-alanine <=> UMP + Undecaprenyl-diphospho-N-acetylmuramoyl-L-alanyl-D-glutamyl-meso-2-6-diaminopimeloyl-D-alanyl-D-alanine | cytosol | 2.7.8.13 | FNED7-bin-1_CDS_2664 | -
UDP N acetyl D glucosamine undecaprenyl diphospho N acetylmuramoyl L alanyl gamma D glutamyl meso 2 6 diaminopimeloyl D alanyl D alanine 4 beta N acetylglucosaminlytransferase | UDP-N-acetylglucosamine + Undecaprenyl-diphospho-N-acetylmuramoyl-L-alanyl-D-glutamyl-meso-2-6-diaminopimeloyl-D-alanyl-D-alanine <=> UDP + Undecaprenyl-diphospho-N-acetylmuramoyl--N-acetylglucosamine-L-ala-D-glu-meso-2-6-diaminopimeloyl-D-ala-D-ala | cytosol | 2.4.1.227 | FNED7-bin-1_CDS_2661 | -
UDP N acetyl D glucosamine N acetyl alpha D muramyloyl L Ala gamma D Glu L Lys D Ala D Ala diphosphoundecaprenol 4 beta N acetylglucosaminlytransferase | UDP-N-acetylglucosamine + MurAc(oyl-L-Ala-D-gamma-Glu-L-Lys-D-Ala-D-Ala)-diphospho- undecaprenol <=> UDP + Undecaprenyl-diphospho-N-acetylmuramoyl-(N-acetylglucosamine)-L-alanyl-gamma-D-glutamyl-L-lysyl-D-alanyl-D-alanine | cytosol | 2.4.1.227 | FNED7-bin-1_CDS_2661 | -
Undecaprenyl diphospho N acetylmuramoyl N acetylglucosamine L alanyl gamma D glutamyl L lysyl D alanyl D alanine ammonia ligase ADP forming | ATP + NH3 + Undecaprenyl-diphospho-N-acetylmuramoyl-(N-acetylglucosamine)-L-alanyl-gamma-D-glutamyl-L-lysyl-D-alanyl-D-alanine => ADP + Phosphate + H+ + Undecaprenyl-diphospho-N-acetylmuramoyl-(N-acetylglucosamine)-L-alanyl-D-isoglutaminyl-L-lysyl-D-alanyl-D-alanine | cytosol | 6.3.5.- | FNED7-bin-1_CDS_2344 or FNED7-bin-1_CDS_2919 | -

Genes: FNED7-bin-1_CDS_2661, FNED7-bin-1_CDS_2664, FNED7-bin-1_CDS_1635, FNED7-bin-1_CDS_2344, FNED7-bin-1_CDS_2919, FNED7-bin-1_CDS_2342

Subsystem: Peptidoglycan biosynthesis